Model Exported from COBRA Toolbox (emilpaulitz/PCM): MetaCyc:pyridoxal 5'-phosphate salvage II (plants)
Organism: Arabidopsis thaliana
7 reactions and 2 genes.

- H2O, water + O2, oxygen + H+, proton + Pyridoxamine phosphate -> Ammonia + Hydrogen peroxide + Pyridoxal phosphate in the chloroplast. pyridoxamine-5'-phosphate:oxygen oxidoreductase (deaminating) (EC 1.4.3.5), encoded by PPOX [At5g49970]. Rhea 15817, 15818; KEGG R00277; MetaNetX MNXR103355. Imported from aragem model, gpr from Uniprot
- O2, oxygen + Pyridoxine phosphate -> Hydrogen peroxide + Pyridoxal phosphate in the chloroplast. pyridoxine 5'-phosphate:oxygen oxidoreductase (EC 1.4.3.5), encoded by PPOX [At5g49970]. Rhea 15149, 15150; KEGG R00278; MetaNetX MNXR102438. Imported from aragem model, gpr from Uniprot
- NADP+ + Pyridoxine <-> NADPH + H+, proton + Pyridoxal in the chloroplast. pyridoxine:NADP+ 4-oxidoreductase (EC 1.1.1.65), encoded by PLR1 [At5g53580]. Rhea 16129, 16130; KEGG R01708; MetaNetX MNXR103366. Imported from aragem model, gpr from Uniprot
- Adenosine 5-triphosphate + H+, proton + Pyridoxal -> Adenosine 5-diphosphate + Pyridoxal phosphate in the chloroplast. ATP:pyridoxal 5'-phosphotransferase (EC 2.7.1.35), no gene assigned. Rhea 10224, 10225; KEGG R00174; MetaNetX MNXR103361. Imported from aragem model, gpr from Uniprot
- Adenosine 5-triphosphate + H+, proton + Pyridoxine -> Adenosine 5-diphosphate + Pyridoxine phosphate in the chloroplast. ATP:pyridoxine 5'-phosphotransferase (EC 2.7.1.35), no gene assigned. Rhea 25108, 25109; KEGG R01909; MetaNetX MNXR103362. Imported from aragem model, gpr from Uniprot
- H2O, water + Pyridoxine phosphate -> Orthophosphate + 2 H+, proton + Pyridoxine in the chloroplast. pyridoxine-5'-phosphate phosphohydrolase (EC 3.1.3.74), no gene assigned. Rhea 25112, 25113; KEGG R01911; MetaNetX MNXR102440. Imported from aragem model, gpr from Uniprot
- Adenosine 5-triphosphate + H+, proton + Pyridoxamine -> Adenosine 5-diphosphate + Pyridoxamine phosphate in the chloroplast. ATP:pyridoxal 5'-phosphotransferase (EC 2.7.1.35), no gene assigned. Rhea 25104, 25105; KEGG R02493; MetaNetX MNXR103357. Imported from aragem model, gpr from Uniprot